Tropane, piperidine and pyridine alkaloid biosynthesis in Prochlorococcus marinus (strain MIT 9313)
Subsystem of Path2Models BMID000000140492, a genome-scale metabolic model of Prochlorococcus marinus (strain MIT 9313). It holds 3 reactions and 3 genes.
The model assigns no subsystems; reactions are grouped by the KEGG pathway of their KEGG reaction, so a group may be only a fragment of its pathway. Arrows are two-way because the pipeline did not curate directions.

1. L-lysine carboxy-lyase (cadaverine-forming), EC 4.1.1.18
   H(+) + L-lysinium(1+) ⇌ CO(2) + cadaverine  (intracellular)
   Genes: PMT1066

2. L-Phenylalanine:2-oxoglutarate aminotransferase, EC 2.6.1.1, 2.6.1.24, 2.6.1.42, 2.6.1.5, 2.6.1.57, 2.6.1.58, 2.6.1.60, 2.6.1.7, 2.6.1.9
   2-oxoglutarate + L-phenylalanine ⇌ keto-phenylpyruvate + L-glutamate  (intracellular)
   Genes: PMT2069 or PMT0779

3. L-phenylalanine:pyruvate aminotransferase, EC 2.6.1.58
   pyruvate + L-phenylalanine ⇌ keto-phenylpyruvate + L-alanine zwitterion  (intracellular)
   Genes: PMT0779 or PMT2069

Genes: PMT1066, PMT2069, PMT0779